Vitamin B12 metabolism in Bacillus thuringiensis Bt407
Subsystem of AGORA2 Bacillus thuringiensis Bt407, a genome-scale metabolic model of Bacillus thuringiensis Bt407, version 2.01. It holds 10 reactions and 3 genes.

1. Cobinamide adenyltransferase (CBIAT), EC 2.5.1.17
   ATP + Cobinamide + H+ <-> Adenosyl cobinamide + triphosphate(5-)  (cytosol)
   MetaNetX MNXR81868

2. Adenosyl cobinamide kinase (ADOCBIK), EC 2.7.1.156
   Adenosyl cobinamide + ATP -> Adenosyl cobinamide phosphate + ADP + H+  (cytosol)
   MetaNetX MNXR81559

3. Adenosyl cobinamide phosphate guanyltransferase (ACBIPGT), EC 2.7.1.156
   Adenosyl cobinamide phosphate + GTP + H+ -> Adenosine-GDP-cobinamide + Diphosphate  (cytosol)
   MetaNetX MNXR356

4. Adenosylcobalamin 5-phosphate synthase (ADOCBLS), EC 3.1.3.73
   Adenosine-GDP-cobinamide + N1-(alpha-D-ribosyl)-5,6-dimethylbenzimidazole -> Adenosylcobalamin + GMP + H+  (cytosol)
   MetaNetX MNXR81563

5. Oxygen Independent coproporphyrinogen-III oxidase (CPPPGO2), EC 1.3.99.22
   2 S-Adenosyl-L-methionine + Coproporphyrinogen III -> 2 CO2 + 2 5-Deoxyadenosine + 2 L-methionine + Protoporphyrinogen IX  (cytosol)
   Genes: BTB_RS04765
   MetaNetX MNXR1273

6. alpha-ribazole 5-phosphate phosphatase (RZ5PP), EC 3.1.3.-
   N1-(5-Phospho-alpha-D-ribosyl)-5,6-dimethylbenzimidazole + H2O -> phosphate + N1-(alpha-D-ribosyl)-5,6-dimethylbenzimidazole  (cytosol)
   MetaNetX MNXR4671

7. S adenosyl L methionine uroporphyrinogen III C methyltransferase (UPP3MT3)
   S-Adenosyl-L-methionine + Uroporphyrinogen III <-> S-Adenosyl-L-homocysteine + H+ + Precorrin 1  (cytosol)
   Genes: BTB_RS10815 or BTB_RS07250
   MetaNetX MNXR5475

8. S adenosyl L methionine precorrin 1 C methyltransferase (P1CM)
   S-Adenosyl-L-methionine + Precorrin 1 <-> S-Adenosyl-L-homocysteine + dihydrosirohydrochlorin  (cytosol)
   Genes: BTB_RS10815 or BTB_RS07250
   MetaNetX MNXR6043

9. sirohydrochlorin dehydrogenase (NAD) (SHCHD2), EC 1.3.1.76, 2.1.1.107
   dihydrosirohydrochlorin + NAD+ -> H+ + NADH + sirohydrochlorin  (cytosol)
   MetaNetX MNXR69898

10. sirohydrochlorin ferrochelatase (SHCHF), EC 2.1.1.107, 1.3.1.76, 4.99.1.4
   Fe2+ + sirohydrochlorin -> 3 H+ + Siroheme  (cytosol)
   MetaNetX MNXR69900